A KEGG organism pathway
Organism: Pseudoalteromonas sp. SM9913 (Prokaryotes > Bacteria > other Gammaproteobacteria > Pseudoalteromonas)
Genes are placed on KEGG's reference pathway by orthology. The organism may not use every step.

Genes:
- tolC (PSM_A2570): outer membrane channel protein [K12340]
- exeD (PSM_A0727): general secretion pathway protein D [K02453]
- PSM_A0726: general secretion pathway protein C [K02452]
- gspF (PSM_A0729): general secretion pathway protein F [K02455]
- gspG (PSM_A0730): general secretion pathway protein G [K02456]
- PSM_A0731: putative general secretion pathway protein H precursor [K02457]
- PSM_A0732: putative general secretion pathway protein I (precursor) [K02458]
- gspJ (PSM_A0733): general secretion pathway protein J [K02459]
- gspK (PSM_A0734): general secretion pathway protein K [K02460]
- PSM_A0735: general secretion pathway protein L [K02461]
- PSM_A0736: general secretion pathway protein M [K02462]
- exeE (PSM_A0728): general secretion pathway protein E [K02454; EC 7.4.2.8]
- secD (PSM_A1403): preprotein translocase subunit SecD [K03072]
- secD (PSM_A2771): preprotein translocase auxillary membrane component [K03072]
- secF (PSM_A2770): preprotein translocase subunit SecF [K03074]
- PSM_A1404: putative preprotein translocase SecF, auxillary membrane component (General Secretory Pathway) [K03074]
- secE (PSM_A0231): preprotein translocase subunit SecE [K03073]
- secG (PSM_A2171): preprotein translocase subunit SecG [K03075]
- secY (PSM_A2875): preprotein translocase, membrane component, transport across inner membrane (general secretory pathway) [K03076]
- yajC (PSM_A2772): preprotein translocase subunit YajC [K03210]
- PSM_A1387: conserved hypothetical protein [K03217]
- yidC (PSM_A3124): preprotein translocase; inner membrane protein (IMP) integration factor; binds TM regions of nascent IMPs; required for Sec-independent IMP integration; associated with the with SecYEG and SecDFyajC translocase [K03217]
- secA (PSM_A0282): preprotein translocase subunit SecA [K03070; EC 7.4.2.8]
- PSM_A2735: cell division transporter substrate-binding protein [K03110]
- secB (PSM_A2722): preprotein translocase subunit SecB [K03071]
- ffh (PSM_A1014): 4.5S-RNP protein, GTP-binding export factor, part of signal recognition particle with 4.5 RNA [K03106; EC 3.6.5.4]
- PSM_A3033: twin-arginine translocase subunit, sec-independent protein export [K03116]
- PSM_A3034: Sec-independent protein translocase protein TatB [K03117]
- tatC (PSM_A3035): twin-arginine translocase subunit, sec-independent protein export [K03118]
- PSM_B0221: Rhs element Vgr protein [K11904]
- PSM_B0220: conserved hypothetical protein [K11903]
- PSM_B0205: conserved hypothetical protein [K11906]
- PSM_B0208: ImcF domain-containing protein [K11891]
- PSM_B0207: conserved hypothetical protein [K11892]
- PSM_B0219: ATPase [K11907]

The pathway described above: Bacterial secretion system - Pseudoalteromonas sp. SM9913
KEGG pathway psm03070
Class: Environmental Information Processing > Membrane transport
